Exchange and demand reactions in an organism or community that the file does not name
Subsystem of 1496.2746.PATRIC.KEGGprot.bhi (csbl/cdifficile_diet_interactions), a genome-scale metabolic model of an organism or community that the file does not name. It holds 48 reactions.

Boundary reactions, extracellular, both ways: Folate; Mn2+; PAN; Pyridoxol; Riboflavin; L-Isoleucine; Mg; BIOT; Na+; Sulfite; L-Glutamate; Nicotinamide; L-Tryptophan; L-Methionine; L-Tyrosine; L-Lysine; L-Proline; L-Phenylalanine; Sucrose; L-Leucine; Trithionate; L-Arginine; K+; Nitrate; L-Histidine; Cytosine; L-Valine; Co2+; Ca2+; Nitrite; Phosphate; Cl-; Fe2+; HYXN; H+; Menaquinol 8; H2O; D-mannose-6-phosphate; L-Alanine; L-Asparagine; L-Aspartate; L-Cysteine; L-Glutamine; Glycine; L-Serine; L-Threonine; D-Glucose.
Boundary reactions, cytosol, leaves the system: Biomass.